One subsystem of 220684.0 (lanl/friendlyNets), a genome-scale metabolic model of Neobacillus drentensis: 10 reactions and 32 genes.
The model file names no subsystems; reactions are grouped by the subsystem or pathway that their identifiers have in BiGG, VMH, KEGG or MetaCyc, so a group may be only a fragment of its pathway.

1. (2E)-3-(cis-5,6-dihydroxycyclohexa-1,3-dien-1-yl)prop-2-enoate:NAD+ oxidoreductase, EC 1.3.1.87
   cis-3-(3-Carboxyethenyl)-3,5-cyclohexadiene-1,2-diol + NAD ⇌ 2,3-dihydroxicinnamic acid + NADH + H+  (cytosol)
   Genes: ULT55976.1

2. 2-phenylacetamide amidohydrolase, EC 3.5.1.4
   2-Phenylacetamide + H2O + H+ ⇌ PACT + NH3  (cytosol)
   Genes: ULT58384.1 or ULT59016.1

3. acetaldehyde:NAD+ oxidoreductase (CoA-acetylating), EC 1.2.1.10
   Acetaldehyde + NAD + CoA ⇌ NADH + Acetyl-CoA + H+  (cytosol)
   Genes: ULT54742.1 or ULT59167.1 or ULT59752.1 or ULT54942.1 or ULT58360.1 or ULT54742.1 or ULT58360.1

4. 2-Hydroxy-6-oxonona-2,4-diene-1,9-dioate succinylhydrolase, EC 3.7.1.-, 3.7.1.14
   2-Hydroxy-6-oxonona-2,4-diene-1,9-dioate + H2O → Oxopent-4-enoate + Succinate + H+  (cytosol)
   Genes: ULT58640.1 or ULT57613.1

5. 2-oxopent-4-enoate hydratase, EC 4.2.1.80
   H2O + Oxopent-4-enoate → 4-Hydroxy-2-oxovalerate  (cytosol)
   Genes: ULT54991.1 or ULT57614.1 or ULT59919.1

6. 4-hydroxy-2-oxopentanoate pyruvate-lyase (acetaldehyde-forming), EC 4.1.3.39
   Pyruvate + Acetaldehyde ⇌ 4-Hydroxy-2-oxovalerate  (cytosol)
   Genes: ULT59333.1 or ULT54920.1 or ULT57910.1

7. 3-(cis-5,6-dihydroxycyclohexa-1,3-dien-1-yl)propanoate:NAD+ oxidoreductase, EC 1.3.1.87
   cis-3-(3-carboxyethyl)-3,5-cyclohexadiene-1,2-diol + NAD ⇌ 2,3-Dihydroxyphenylpropanoate + NADH + H+  (cytosol)
   Genes: ULT55976.1

8. 2-hydroxy-6-ketononotrienedioate hydrolase, EC 3.7.1.-, 3.7.1.14
   2-Hydroxy-6-ketononatrienedioate + H2O → H+ + Fumarate + Oxopent-4-enoate  (cytosol)
   Genes: ULT58640.1 or ULT57613.1

9. (S)-3-hydroxyacyl-CoA:NAD+ oxidoreductase, EC 1.1.1.157, 1.1.1.35
   (3S)-3-Hydroxyadipyl-CoA + NAD + 4 H+ ⇌ NADH + 3-Oxoadipyl-CoA  (cytosol)
   Genes: ULT58849.1

10. L-Phenylalanine:2-oxoglutarate aminotransferase, EC 2.6.1.1, 2.6.1.5, 2.6.1.57
   2-Oxoglutarate + L-Phenylalanine ⇌ L-Glutamate + Phenylpyruvate  (cytosol)
   Genes: ULT55109.1 or (ULT55475.1 and ULT55475.1) or ULT54812.1 or ULT57404.1 or ULT54672.1 or ULT56506.1 or ULT58356.1 or ULT57881.1 or ULT58824.1 or ULT58769.1 or ULT59394.1 or ULT58774.1 or ULT54520.1 or ULT58770.1 or ULT59885.1

Subsystem: Phenylalanine metabolism